One subsystem of AGORA2 Lactobacillus iners SPIN 2503V10 D, a genome-scale metabolic model of Lactobacillus iners SPIN 2503V10 D, version 2.01: 18 reactions and 2 genes.
Reactions are grouped by the subsystem they have in other AGORA2 strains.

reaction | equation | compartment | EC | gene rule | PMID
Hydrolysis of L-alanyl-L-aspartate | L-alanyl-L-aspartate + Water <-> L-alanine + L-aspartate | cytoplasm | 3.4.11.23 | HMPREF9215_RS06255 or HMPREF9215_RS02595 | -
Hydrolysis of L-alanyl-L-glutamine | L-alanyl-L-glutamine + Water <-> L-alanine + L-glutamine | cytoplasm | 3.4.11.23 | HMPREF9215_RS06255 or HMPREF9215_RS02595 | -
Hydrolysis of L-alanyl-L-glutamate | L-alanyl-L-glutamate + Water <-> L-alanine + L-glutamate | cytoplasm | 3.4.11.23 | HMPREF9215_RS06255 or HMPREF9215_RS02595 | -
Hydrolysis of L-alanylglycine | L-alanylglycine + Water <-> L-alanine + Glycine | cytoplasm | 3.4.11.23 | HMPREF9215_RS06255 or HMPREF9215_RS02595 | -
Hydrolysis of L-alanyl-L-histidine | L-alanyl-L-histidine + Water <-> L-alanine + L-histidine | cytoplasm | 3.4.11.23 | HMPREF9215_RS06255 or HMPREF9215_RS02595 | -
Hydrolysis of L-alanyl-L-leucine | L-alanyl-L-leucine + Water <-> L-alanine + L-leucine | cytoplasm | 3.4.11.23 | HMPREF9215_RS06255 or HMPREF9215_RS02595 | -
Hydrolysis of L-alanyl-L-threonine | L-alanyl-L-threonine + Water <-> L-alanine + L-threonine | cytoplasm | 3.4.11.23 | HMPREF9215_RS06255 or HMPREF9215_RS02595 | -
Hydrolysis of L-methionyl-L-alanine | Water + L-methionyl-L-alanine <-> L-alanine + L-methionine | cytoplasm | 3.4.11.23 | HMPREF9215_RS06255 or HMPREF9215_RS02595 | -
Hydrolysis of Glycyl-L-methionine | Glycyl-L-methionine + Water <-> Glycine + L-methionine | cytoplasm | 3.4.11.23 | HMPREF9215_RS06255 or HMPREF9215_RS02595 | -
Hydrolysis of Glycyl-L-asparagine | Glycyl-L-asparagine + Water <-> L-asparagine + Glycine | cytoplasm | 3.4.11.23 | HMPREF9215_RS06255 or HMPREF9215_RS02595 | -
Hydrolysis of Glycyl-L-aspartate | Glycyl-L-aspartate + Water <-> L-aspartate + Glycine | cytoplasm | 3.4.11.23 | HMPREF9215_RS06255 or HMPREF9215_RS02595 | -
Hydrolysis of Glycyl-L-glutamine | Glycyl-L-glutamine + Water <-> L-glutamine + Glycine | cytoplasm | 3.4.11.23 | HMPREF9215_RS06255 or HMPREF9215_RS02595 | -
Hydrolysis of Glycyl-L-glutamate | Glycyl-L-glutamate + Water <-> L-glutamate + Glycine | cytoplasm | 3.4.11.23 | HMPREF9215_RS06255 or HMPREF9215_RS02595 | -
Hydrolysis of Glycylleucine | Glycylleucine + Water <-> Glycine + L-leucine | cytoplasm | 3.4.11.2 | HMPREF9215_RS06255 or HMPREF9215_RS02595 | -
Hydrolysis of Glycylphenylalanine | Glycylphenylalanine + Water <-> Glycine + L-phenylalanine | cytoplasm | 3.4.11.2 | HMPREF9215_RS06255 or HMPREF9215_RS02595 | -
Hydrolysis of Prolylglycine | Glycylproline + Water <-> Glycine + L-proline | cytoplasm | 3.4.13.18 | HMPREF9215_RS06255 or HMPREF9215_RS02595 | -
Hydrolysis of Glycyl-L-tyrosine | Glycyl-L-tyrosine + Water <-> Glycine + L-tyrosine | cytoplasm | 3.4.11.23 | HMPREF9215_RS06255 or HMPREF9215_RS02595 | -
Gly-Cys aminopeptidase | Gly-Cys + Water -> L-cysteine + Glycine | cytoplasm | - | HMPREF9215_RS06255 or HMPREF9215_RS02595 | -

Genes: HMPREF9215_RS06255, HMPREF9215_RS02595

Subsystem: Peptide metabolism